Nucleotide Metabolism in an organism or community that the file does not name
Subsystem of MegaModel for ASV00041;seqs=738577;samples=964 from 1 members (ModelSEED/MicrobiomeNotebooks), a genome-scale metabolic model of an organism or community that the file does not name. It holds 3 reactions and 3 genes.
The model file names no subsystems; reactions are grouped by the subsystem or pathway that their identifiers have in BiGG, VMH, KEGG or MetaCyc, so a group may be only a fragment of its pathway.

- triphosphate(5-) + AMP <-> ADP + Diphosphate in the cytosol. adenylate kinase (Inorganic triphosphate) (EC 2.7.4.3), encoded by C8D73_RS02905.
- Bicarbonate + 5-amino-1-(5-phospho-D-ribosyl)imidazole + ATP -> 5-amino-1-(5-phospho-D-ribosyl)imidazole-4-carboxylate + ADP + H+ + phosphate in the cytosol. Phosphoribosylaminoimidazole carboxylase (EC 4.1.1.21), encoded by unknown gene and C8D73_RS03135.
- UTP + ATP + Ammonium -> ADP + CTP + 2 H+ + phosphate in the cytosol. CTP Synthase (NH3) (EC 6.3.4.2), encoded by C8D73_RS03970.

Genes: C8D73_RS02905, C8D73_RS03135, C8D73_RS03970